A KEGG organism pathway
Organism: Sphingobium sp. RAC03 (Prokaryotes > Bacteria > Alphaproteobacteria > Sphingobium)
Genes are placed on KEGG's reference pathway by orthology. The organism may not use every step.

Reaction sequence 1:
1) Catechol => cis,cis-Muconate. Catechol + Oxygen <=> cis,cis-Muconate (R00817, EC 1.13.11.1). Catalysed by catechol 1,2-dioxygenase: BSY17_108.
2) cis,cis-Muconate <=> (S)-5-Oxo-2,5-dihydrofuran-2-acetate (R06989, EC 5.5.1.1). Catalysed by muconate cycloisomerase: BSY17_110.
3) (S)-5-Oxo-2,5-dihydrofuran-2-acetate <=> 2-Oxo-2,3-dihydrofuran-5-acetate (R06990, EC 5.3.3.4). Catalysed by muconolactone D-isomerase: catC (BSY17_109).
4) 2-Oxo-2,3-dihydrofuran-5-acetate => 3-Oxoadipate. 2-Oxo-2,3-dihydrofuran-5-acetate + H2O <=> 3-Oxoadipate (R02991, EC 3.1.1.24). Catalysed by 3-oxoadipate enol-lactonase: BSY17_101.

Further reactions:
  2-Hydroxycyclohexane-1-carbonyl-CoA => 2-Oxocyclohexane-1-carbonyl-CoA. 2-Hydroxycyclohexane-1-carbonyl-CoA + NAD+ <=> 2-Oxocyclohexane-1-carbonyl-CoA + NADH + H+ (R05582, EC 1.1.1.-). Catalysed by 2-hydroxycyclohexanecarboxyl-CoA dehydrogenase: BSY17_562, BSY17_3456, BSY17_3897.
  Benzoyl-CoA => Cyclohexa-1,5-diene-1-carbonyl-CoA. Benzoyl-CoA + Reduced ferredoxin + 2 ATP + 2 H2O <=> Cyclohexa-1,5-diene-1-carbonyl-CoA + Oxidized ferredoxin + 2 Orthophosphate + 2 ADP (R02451, EC 1.3.7.8). Catalysed by benzoyl-CoA reductase subunit B: BSY17_1002.
  2-Hydroxy-2,4-pentadienoate => 4-Hydroxy-2-oxopentanoate. 2-Hydroxy-2,4-pentadienoate + H2O <=> 4-Hydroxy-2-oxopentanoate (R02601, EC 4.2.1.80). Catalysed by 2-keto-4-pentenoate hydratase: BSY17_3779.
  2-Hydroxymuconate <=> gamma-Oxalocrotonate (R03966, EC 5.3.2.6). Catalysed by 4-oxalocrotonate tautomerase: BSY17_113, BSY17_339.
  3-Oxoadipyl-CoA => Succinyl-CoA + Acetyl-CoA. Succinyl-CoA + Acetyl-CoA <=> CoA + 3-Oxoadipyl-CoA (R00829, EC 2.3.1.16, 2.3.1.174). Catalysed by acetyl-CoA acyltransferase: BSY17_3804; 3-oxoadipyl-CoA thiolase: pcaF (BSY17_100).
  3,4-Dihydroxybenzoate => 4-Carboxy-2-hydroxymuconate semialdehyde. 3,4-Dihydroxybenzoate + Oxygen <=> 4-Carboxy-2-hydroxymuconate semialdehyde (R01632, EC 1.13.11.8). Catalysed by protocatechuate 4,5-dioxygenase, alpha chain: ligA (BSY17_3447); protocatechuate 4,5-dioxygenase, beta chain: ligB (BSY17_3446).
  Parapyruvate => Pyruvate. Parapyruvate <=> 2 Pyruvate (R00008, EC 4.1.3.17). Catalysed by 4-hydroxy-4-methyl-2-oxoglutarate aldolase: ligK (BSY17_3451).
  4-Hydroxybenzoate <=> 3,4-Dihydroxybenzoate. 4-Hydroxybenzoate + Oxygen + NADPH + H+ <=> 3,4-Dihydroxybenzoate + NADP+ + H2O (R01298, EC 1.14.13.2). Catalysed by p-hydroxybenzoate 3-monooxygenase: pobA (BSY17_3441).
  3-Hydroxypimeloyl-CoA => 3-Oxopimeloyl-CoA. 3-Hydroxypimeloyl-CoA + NAD+ <=> 3-Oxopimeloyl-CoA + NADH + H+ (R05305, EC 1.1.1.35). Catalysed by 3-hydroxyacyl-CoA dehydrogenase / enoyl-CoA hydratase / 3-hydroxybutyryl-CoA epimerase: BSY17_2694.
  3-Oxopimeloyl-CoA => Glutaryl-CoA. 3-Oxopimeloyl-CoA + CoA <=> Glutaryl-CoA + Acetyl-CoA (R05586, EC 2.3.1.16). Catalysed by acetyl-CoA acyltransferase: BSY17_3804.
  Crotonoyl-CoA => (S)-3-Hydroxybutanoyl-CoA. (S)-3-Hydroxybutanoyl-CoA <=> Crotonoyl-CoA + H2O (R03026, EC 4.2.1.17). Catalysed by enoyl-CoA hydratase: BSY17_2700; 3-hydroxyacyl-CoA dehydrogenase / enoyl-CoA hydratase / 3-hydroxybutyryl-CoA epimerase: BSY17_2694.
  (S)-3-Hydroxybutanoyl-CoA => Acetoacetyl-CoA. (S)-3-Hydroxybutanoyl-CoA + NADP+ <=> Acetoacetyl-CoA + NADPH + H+ (R01976, EC 1.1.1.157). Catalysed by 3-hydroxybutyryl-CoA dehydrogenase: BSY17_1521.
  Acetoacetyl-CoA => Acetyl-CoA. 2 Acetyl-CoA <=> CoA + Acetoacetyl-CoA (R00238, EC 2.3.1.16, 2.3.1.9). Catalysed by acetyl-CoA C-acetyltransferase: BSY17_263, BSY17_3844, BSY17_3804, BSY17_3807, BSY17_2695.
  2,3-Dihydroxybenzoate => 3-Carboxy-2-hydroxymuconate semialdehyde. 2,3-Dihydroxybenzoate + Oxygen <=> 3-Carboxy-2-hydroxymuconate semialdehyde (R01507, EC 1.13.11.14). Catalysed by 2,3-dihydroxy-p-cumate/2,3-dihydroxybenzoate 3,4-dioxygenase: BSY17_3120.
  2-Hydroxy-2-hydropyrone-4,6-dicarboxylate => 2-Pyrone-4,6-dicarboxylate. 2-Hydroxy-2-hydropyrone-4,6-dicarboxylate + NAD+ <=> 2-Pyrone-4,6-dicarboxylate + NADH + H+ (R04278, EC 1.1.1.312). Catalysed by 2-hydroxy-4-carboxymuconate semialdehyde hemiacetal dehydrogenase: BSY17_3445.
  2-Pyrone-4,6-dicarboxylate => (1E)-4-Oxobut-1-ene-1,2,4-tricarboxylate. 2-Pyrone-4,6-dicarboxylate + H2O <=> (1E)-4-Oxobut-1-ene-1,2,4-tricarboxylate (R04277, EC 3.1.1.57). Catalysed by 2-pyrone-4,6-dicarboxylate lactonase: ligI (BSY17_3453).
  (1E)-4-Oxobut-1-ene-1,2,4-tricarboxylate => 4-Carboxy-4-hydroxy-2-oxoadipate. 4-Carboxy-4-hydroxy-2-oxoadipate <=> (1E)-4-Oxobut-1-ene-1,2,4-tricarboxylate + H2O (R04478, EC 4.2.1.83). Catalysed by 4-oxalmesaconate hydratase: BSY17_3448.
  4-Carboxy-4-hydroxy-2-oxoadipate <=> Oxaloacetate + Pyruvate (R00350, EC 4.1.3.17). Catalysed by 4-hydroxy-4-methyl-2-oxoglutarate aldolase: ligK.
  (1E)-4-Oxobut-1-ene-1,2,4-tricarboxylate <=> (1E,3E)-4-Hydroxybuta-1,3-diene-1,2,4-tricarboxylate (R07839, EC 5.3.2.8). Catalysed by 4-oxalomesaconate tautomerase: BSY17_3452.
  2-Hydroxy-2-hydropyrone-4,6-dicarboxylate => 2-Pyrone-4,6-dicarboxylate. 2-Hydroxy-2-hydropyrone-4,6-dicarboxylate + NADP+ <=> 2-Pyrone-4,6-dicarboxylate + NADPH + H+ (R04279, EC 1.1.1.312). Catalysed by 2-hydroxy-4-carboxymuconate semialdehyde hemiacetal dehydrogenase: BSY17_3445.
  Benzoate => (1R,6S)-1,6-Dihydroxycyclohexa-2,4-diene-1-carboxylate. Benzoate + NADH + H+ + Oxygen <=> (1R,6S)-1,6-Dihydroxycyclohexa-2,4-diene-1-carboxylate + NAD+ (R05621, EC 1.14.12.10). Catalysed by benzoate/toluate 1,2-dioxygenase subunit alpha: BSY17_107; benzoate/toluate 1,2-dioxygenase subunit beta: benB (BSY17_106).
  (1R,6S)-1,6-Dihydroxycyclohexa-2,4-diene-1-carboxylate => Catechol. (1R,6S)-1,6-Dihydroxycyclohexa-2,4-diene-1-carboxylate + NAD+ <=> Catechol + NADH + CO2 + H+ (R00813, EC 1.3.1.25). Catalysed by dihydroxycyclohexadiene carboxylate dehydrogenase: BSY17_105.
  Benzoate => (1R,6S)-1,6-Dihydroxycyclohexa-2,4-diene-1-carboxylate. Benzoate + NADPH + H+ + Oxygen <=> (1R,6S)-1,6-Dihydroxycyclohexa-2,4-diene-1-carboxylate + NADP+ (R05622, EC 1.14.12.10). Catalysed by benzoate/toluate 1,2-dioxygenase subunit alpha: BSY17_107; benzoate/toluate 1,2-dioxygenase subunit beta: benB.

Name of this pathway: Benzoate degradation - Sphingobium sp. RAC03
KEGG pathway sphr00362
Class: Metabolism > Xenobiotics biodegradation and metabolism

Modules complete in this genome:
  Catechol ortho-cleavage, catechol => 3-oxoadipate (M00568)
